One subsystem of Model Exported from COBRA Toolbox (emilpaulitz/PCM), a genome-scale metabolic model of an organism or community that the file does not name: 5 reactions and 3 genes.

1. ATP:dTDP phosphotransferase, EC 2.7.4.6
   Adenosine 5-triphosphate + H+, proton + dTDP <-> Adenosine 5-diphosphate + dTTP  (chloroplast)
   Genes: At4g11010 or At4g23900 or At5g63310

2. ATP:dTMP phosphotransferase, EC 2.7.4.12, 2.7.4.9
   Adenosine 5-triphosphate + H+, proton + dTMP -> Adenosine 5-diphosphate + dTDP  (chloroplast)
   Note: Imported from aragem model, gpr from Uniprot

3. dUTP nucleotidohydrolase, EC 3.6.1.23
   H2O, water + H+, proton + dUTP -> Diphosphate, Pyrophosphate + dUMP  (chloroplast)
   Note: Evidence and GPR from Uniprot or BRENDA

4. UTP:formate 2'-oxidoreductase, EC 1.1.98.6
   Formate + Uridine triphosphate + H+, proton -> H2O, water + CO2, carbon dioxide + dUTP  (chloroplast)
   Note: Evidence and GPR from Uniprot or BRENDA

5. dCTP aminohydrolase, EC 3.5.4.13
   H2O, water + dCTP -> Ammonia + 3 H+, proton + dUTP  (chloroplast)
   Note: Evidence and GPR from Uniprot or BRENDA

Subsystem: MetaCyc:pyrimidine deoxyribonucleotides de novo biosynthesis II